A KEGG organism pathway
Organism: Corynebacterium glucuronolyticum (Prokaryotes > Bacteria > Actinomycetota > Corynebacterium) (part 3 of 5)
The steps and any description are KEGG's general ones. This genome's genes are matched to them by orthology.

Reaction sequence 41 (genes listed for only part of it):
6. Dihydroneopterin phosphate <=> 7,8-Dihydroneopterin. Reaction R04621. No gene is listed for this step.
Alternative to steps 5-6: 7,8-Dihydroneopterin 3'-triphosphate <=> 7,8-Dihydroneopterin. 7,8-Dihydroneopterin 3'-triphosphate + 3 H2O <=> 7,8-Dihydroneopterin + 3 Orthophosphate (R04620, EC 3.1.3.1). Catalysed by alkaline phosphatase: phoA (I6J20_09740); alkaline phosphatase D: I6J20_08825, I6J20_10465.
7. 7,8-Dihydroneopterin <=> 6-(Hydroxymethyl)-7,8-dihydropterin. 7,8-Dihydroneopterin <=> Glycolaldehyde + 6-(Hydroxymethyl)-7,8-dihydropterin (R03504, EC 4.1.2.25). Catalysed by dihydroneopterin aldolase / 2-amino-4-hydroxy-6-hydroxymethyldihydropteridine diphosphokinase: folK (I6J20_11810).
8. 6-(Hydroxymethyl)-7,8-dihydropterin <=> 6-Hydroxymethyl-7,8-dihydropterin diphosphate. ATP + 6-(Hydroxymethyl)-7,8-dihydropterin <=> AMP + 6-Hydroxymethyl-7,8-dihydropterin diphosphate (R03503, EC 2.7.6.3). Catalysed by dihydroneopterin aldolase / 2-amino-4-hydroxy-6-hydroxymethyldihydropteridine diphosphokinase: folK.
9. From the product of step 7: 6-(Hydroxymethyl)-7,8-dihydropterin <=> Dihydropteroate. 6-(Hydroxymethyl)-7,8-dihydropterin + 4-Aminobenzoate <=> Dihydropteroate + H2O (R03066, EC 2.5.1.15). Catalysed by dihydropteroate synthase: folP (I6J20_11805).
10. From the product of step 8: 6-Hydroxymethyl-7,8-dihydropterin diphosphate <=> Dihydropteroate. 6-Hydroxymethyl-7,8-dihydropterin diphosphate + 4-Aminobenzoate <=> Diphosphate + Dihydropteroate (R03067, EC 2.5.1.15). Catalysed by dihydropteroate synthase: folP.
11. Dihydropteroate <=> Dihydrofolate. ATP + Dihydropteroate + L-Glutamate <=> ADP + Orthophosphate + Dihydrofolate (R02237, EC 6.3.2.12, 6.3.2.17). Catalysed by dihydrofolate synthase / folylpolyglutamate synthase: I6J20_00815.
12. Dihydrofolate <=> Tetrahydrofolate. Tetrahydrofolate + NAD+ <=> Dihydrofolate + NADH + H+ (R00936, EC 1.5.1.3). Catalysed by dihydrofolate reductase: I6J20_06015. Alternatively: Tetrahydrofolate + NADP+ <=> Dihydrofolate + NADPH + H+ (R00939, EC 1.5.1.3). Catalysed by dihydrofolate reductase: I6J20_06015.

Reaction sequence 42:
1. Uroporphyrinogen III <=> Precorrin 2. 2 S-Adenosyl-L-methionine + Uroporphyrinogen III <=> 2 S-Adenosyl-L-homocysteine + Precorrin 2 (R03194, EC 2.1.1.107). Catalysed by uroporphyrin-III C-methyltransferase: cobA (I6J20_02300); uroporphyrinogen III methyltransferase / synthase: I6J20_07820.
2. Precorrin 2 <=> Precorrin 3A. S-Adenosyl-L-methionine + Precorrin 2 <=> S-Adenosyl-L-homocysteine + Precorrin 3A + H+ (R03948, EC 2.1.1.130). Catalysed by precorrin-2 C20-methyltransferase / precorrin-3B C17-methyltransferase: cobJ (I6J20_03775).
3. Precorrin 3A <=> Precorrin 3B. Precorrin 3A + Oxygen + NADH + H+ <=> Precorrin 3B + NAD+ + H2O (R05217, EC 1.14.13.83). Catalysed by precorrin-3B synthase: I6J20_03785.
4. Precorrin 3B <=> Precorrin 4. S-Adenosyl-L-methionine + Precorrin 3B <=> S-Adenosyl-L-homocysteine + Precorrin 4 (R05180, EC 2.1.1.131). Catalysed by precorrin-2 C20-methyltransferase / precorrin-3B C17-methyltransferase: cobJ.
5. Precorrin 4 <=> Precorrin 5. S-Adenosyl-L-methionine + Precorrin 4 <=> S-Adenosyl-L-homocysteine + Precorrin 5 (R05181, EC 2.1.1.133). Catalysed by precorrin-4/cobalt-precorrin-4 C11-methyltransferase: cobM (I6J20_03755).
6. Precorrin 5 <=> Precorrin 6X. Precorrin 6X + Acetate + S-Adenosyl-L-homocysteine <=> Precorrin 5 + S-Adenosyl-L-methionine + H2O (R05219, EC 2.1.1.152). Catalysed by precorrin-6A synthase: I6J20_06025.
7. Precorrin 6X <=> Precorrin 6Y. Precorrin 6Y + NADP+ <=> Precorrin 6X + NADPH + H+ (R05150, EC 1.3.1.54). Catalysed by precorrin-6A/cobalt-precorrin-6A reductase: I6J20_03760.
8. Precorrin 6Y <=> Precorrin 8X. 2 S-Adenosyl-L-methionine + Precorrin 6Y <=> 2 S-Adenosyl-L-homocysteine + Precorrin 8X + CO2 (R05149, EC 2.1.1.132). Catalysed by precorrin-6B C5,15-methyltransferase / cobalt-precorrin-6B C5,C15-methyltransferase: I6J20_03750.
9. Precorrin 8X <=> Hydrogenobyrinate (R05177, EC 5.4.99.61). Catalysed by precorrin-8X/cobalt-precorrin-8 methylmutase: I6J20_03780.
10. Hydrogenobyrinate <=> Hydrogenobyrinate a,c diamide. Hydrogenobyrinate + 2 L-Glutamine + 2 ATP + 2 H2O <=> Hydrogenobyrinate a,c diamide + 2 Orthophosphate + 2 L-Glutamate + 2 ADP (R05224, EC 6.3.5.9). Catalysed by cobyrinic acid a,c-diamide synthase: I6J20_02295.
11. Hydrogenobyrinate a,c diamide <=> Cob(II)yrinate a,c diamide. Hydrogenobyrinate a,c diamide + Cobalt ion + ATP + H2O <=> Cob(II)yrinate a,c diamide + Orthophosphate + ADP + H+ (R05227, EC 6.6.1.2). Catalysed by cobaltochelatase CobN: cobN (I6J20_03795).

Reaction sequence 43 (genes listed for only part of it):
1. 5-Phospho-alpha-D-ribose 1-diphosphate <=> 1-(5-Phospho-D-ribosyl)-ATP. 1-(5-Phospho-D-ribosyl)-ATP + Diphosphate <=> ATP + 5-Phospho-alpha-D-ribose 1-diphosphate (R01071, EC 2.4.2.17). Catalysed by ATP phosphoribosyltransferase: I6J20_03645.
2. 1-(5-Phospho-D-ribosyl)-ATP <=> Phosphoribosyl-AMP. 1-(5-Phospho-D-ribosyl)-ATP + H2O <=> Phosphoribosyl-AMP + Diphosphate (R04035, EC 3.6.1.31). Catalysed by phosphoribosyl-ATP pyrophosphohydrolase: I6J20_03640.
3. Phosphoribosyl-AMP <=> 5-(5-Phospho-D-ribosylaminoformimino)-1-(5-phosphoribosyl)-imidazole-4-carboxamide. Reaction R04037. No gene is listed for this step.
4. 5-(5-Phospho-D-ribosylaminoformimino)-1-(5-phosphoribosyl)-imidazole-4-carboxamide <=> N-(5'-Phospho-D-1'-ribulosylformimino)-5-amino-1-(5''-phospho-D-ribosyl)-4-imidazolecarboxamide (R04640, EC 5.3.1.16). Catalysed by phosphoribosyl isomerase A: priA.
5. N-(5'-Phospho-D-1'-ribulosylformimino)-5-amino-1-(5''-phospho-D-ribosyl)-4-imidazolecarboxamide <=> D-erythro-1-(Imidazol-4-yl)glycerol 3-phosphate. N-(5'-Phospho-D-1'-ribulosylformimino)-5-amino-1-(5''-phospho-D-ribosyl)-4-imidazolecarboxamide + L-Glutamine <=> D-erythro-1-(Imidazol-4-yl)glycerol 3-phosphate + 1-(5'-Phosphoribosyl)-5-amino-4-imidazolecarboxamide + L-Glutamate (R04558, EC 4.3.2.10). Catalysed by imidazole glycerol-phosphate synthase subunit HisF: hisF (I6J20_01995); imidazole glycerol-phosphate synthase subunit HisH: hisH (I6J20_01980).
6. D-erythro-1-(Imidazol-4-yl)glycerol 3-phosphate <=> 3-(Imidazol-4-yl)-2-oxopropyl phosphate. D-erythro-1-(Imidazol-4-yl)glycerol 3-phosphate <=> 3-(Imidazol-4-yl)-2-oxopropyl phosphate + H2O (R03457, EC 4.2.1.19). Catalysed by imidazoleglycerol-phosphate dehydratase: hisB (I6J20_01960).
7. 3-(Imidazol-4-yl)-2-oxopropyl phosphate <=> L-Histidinol phosphate. L-Histidinol phosphate + 2-Oxoglutarate <=> 3-(Imidazol-4-yl)-2-oxopropyl phosphate + L-Glutamate (R03243, EC 2.6.1.9). Catalysed by histidinol-phosphate aminotransferase: I6J20_01335, I6J20_01955, hisC (I6J20_08630).
8. L-Histidinol phosphate <=> L-Histidinol. L-Histidinol phosphate + H2O <=> L-Histidinol + Orthophosphate (R03013, EC 3.1.3.15). Catalysed by histidinol-phosphatase: hisN (I6J20_06285).
9. L-Histidinol <=> L-Histidinal. L-Histidinol + NAD+ <=> L-Histidinal + NADH + H+ (R03012, EC 1.1.1.23). Catalysed by histidinol dehydrogenase: hisD (I6J20_01950).
10. L-Histidinal <=> L-Histidine. L-Histidinal + H2O + NAD+ <=> L-Histidine + NADH + H+ (R01163, EC 1.1.1.23). Catalysed by histidinol dehydrogenase: hisD.

Reaction sequence 44 (genes listed for only part of it):
1. L-Glutamate <=> L-Glutamyl-tRNA(Glu). tRNA(Glu) + L-Glutamate + ATP <=> L-Glutamyl-tRNA(Glu) + Diphosphate + AMP (R05578, EC 6.1.1.17). Catalysed by glutamyl-tRNA synthetase: I6J20_04560, gluQRS (I6J20_08555).
2. L-Glutamyl-tRNA(Glu) <=> (S)-4-Amino-5-oxopentanoate. Reaction R04109 (I6J20_07835), as in step 1 of reaction sequence 11.
3. (S)-4-Amino-5-oxopentanoate <=> 5-Aminolevulinate. Reaction R02272 (hemL, I6J20_11610), as in step 2 of reaction sequence 11.
4. 5-Aminolevulinate <=> Porphobilinogen. Reaction R00036 (hemB), as in step 3 of reaction sequence 11.
5. Porphobilinogen <=> Hydroxymethylbilane. Reaction R00084 (hemC), as in step 4 of reaction sequence 11.
6. Hydroxymethylbilane <=> Uroporphyrinogen III. Reaction R03165 (I6J20_07820), as in step 5 of reaction sequence 11.
7. Uroporphyrinogen III <=> Coproporphyrinogen III. Reaction R03197 (hemE), as in step 6 of reaction sequence 11.
8. Coproporphyrinogen III <=> Protoporphyrinogen IX. Reaction R03220 or R06895. No gene is listed for this step.
9. Protoporphyrinogen IX <=> Protoporphyrin. Protoporphyrinogen IX + 3 Oxygen <=> Protoporphyrin + 3 Hydrogen peroxide (R03222, EC 1.3.3.4). Catalysed by protoporphyrinogen/coproporphyrinogen III oxidase: I6J20_07785.
10. Protoporphyrin <=> Heme. Protoporphyrin + Fe2+ <=> Heme + 2 H+ (R00310, EC 4.98.1.1). Catalysed by protoporphyrin/coproporphyrin ferrochelatase: I6J20_03530.

Reaction sequence 45 (genes listed for only part of it):
1. GTP <=> 2,5-Diamino-6-(5-phospho-D-ribosylamino)pyrimidin-4(3H)-one. GTP + 4 H2O <=> Formate + 2,5-Diamino-6-(5-phospho-D-ribosylamino)pyrimidin-4(3H)-one + 2 Orthophosphate (R00425, EC 3.5.4.25). Catalysed by 3,4-dihydroxy 2-butanone 4-phosphate synthase / GTP cyclohydrolase II: I6J20_03275.
2. 2,5-Diamino-6-(5-phospho-D-ribosylamino)pyrimidin-4(3H)-one <=> 5-Amino-6-(5'-phosphoribosylamino)uracil. 2,5-Diamino-6-(5-phospho-D-ribosylamino)pyrimidin-4(3H)-one + H2O <=> 5-Amino-6-(5'-phosphoribosylamino)uracil + Ammonia (R03459, EC 3.5.4.26). Catalysed by diaminohydroxyphosphoribosylaminopyrimidine deaminase / 5-amino-6-(5-phosphoribosylamino)uracil reductase: ribD (I6J20_03265).
3. 5-Amino-6-(5'-phosphoribosylamino)uracil <=> 5-Amino-6-(5'-phospho-D-ribitylamino)uracil. 5-Amino-6-(5'-phospho-D-ribitylamino)uracil + NADP+ <=> 5-Amino-6-(5'-phosphoribosylamino)uracil + NADPH + H+ (R03458, EC 1.1.1.193). Catalysed by diaminohydroxyphosphoribosylaminopyrimidine deaminase / 5-amino-6-(5-phosphoribosylamino)uracil reductase: ribD.
4. 5-Amino-6-(5'-phospho-D-ribitylamino)uracil <=> 5-Amino-6-(1-D-ribitylamino)uracil. Reaction R07280. No gene is listed for this step.
5. New starting compound: D-Ribulose 5-phosphate <=> L-3,4-Dihydroxybutan-2-one 4-phosphate. D-Ribulose 5-phosphate <=> L-3,4-Dihydroxybutan-2-one 4-phosphate + Formate (R07281, EC 4.1.99.12). Catalysed by 3,4-dihydroxy 2-butanone 4-phosphate synthase / GTP cyclohydrolase II: I6J20_03275.
6. 5-Amino-6-(1-D-ribitylamino)uracil + L-3,4-Dihydroxybutan-2-one 4-phosphate <=> 6,7-Dimethyl-8-(D-ribityl)lumazine. 5-Amino-6-(1-D-ribitylamino)uracil + L-3,4-Dihydroxybutan-2-one 4-phosphate <=> 6,7-Dimethyl-8-(D-ribityl)lumazine + 2 H2O + Orthophosphate (R04457, EC 2.5.1.78). Catalysed by 6,7-dimethyl-8-ribityllumazine synthase: I6J20_03280.
7. 6,7-Dimethyl-8-(D-ribityl)lumazine <=> Riboflavin. 2 6,7-Dimethyl-8-(D-ribityl)lumazine <=> Riboflavin + 5-Amino-6-(1-D-ribitylamino)uracil (R00066, EC 2.5.1.9). Catalysed by riboflavin synthase: I6J20_03270.
8. Riboflavin <=> FMN. ATP + Riboflavin <=> ADP + FMN (R00549, EC 2.7.1.26). Catalysed by riboflavin kinase / FMN adenylyltransferase: I6J20_02395.
9. FMN <=> FAD. ATP + FMN <=> Diphosphate + FAD (R00161, EC 2.7.7.2). Catalysed by riboflavin kinase / FMN adenylyltransferase: I6J20_02395.

Reaction sequence 46 (genes listed for only part of it):
1. L-Aspartate <=> 4-Phospho-L-aspartate. Reaction R00480 (I6J20_08325), as in step 1 of reaction sequence 7.
2. 4-Phospho-L-aspartate <=> L-Aspartate 4-semialdehyde. Reaction R02291 (I6J20_08300), as in step 2 of reaction sequence 7.
3. L-Aspartate 4-semialdehyde <=> L-Homoserine. Reaction R01773 (I6J20_05075), as in step 3 of reaction sequence 17. Alternatively: Reaction R01775 (I6J20_05075), as in step 3 of reaction sequence 17.
4. L-Homoserine <=> O-Succinyl-L-homoserine. Succinyl-CoA + L-Homoserine <=> CoA + O-Succinyl-L-homoserine (R01777, EC 2.3.1.46). Catalysed by homoserine O-acetyltransferase/O-succinyltransferase: I6J20_06915.
5. O-Succinyl-L-homoserine <=> L-Cystathionine. Reaction R03260. No gene is listed for this step.
6. From the product of step 3: L-Homoserine <=> O-Phospho-L-homoserine. Reaction R01771 (I6J20_05070), as in step 4 of reaction sequence 17.
7. O-Phospho-L-homoserine <=> L-Cystathionine. Reaction R13363. No gene is listed for this step.
8. L-Cystathionine <=> L-Homocysteine. L-Cystathionine + H2O <=> L-Homocysteine + Ammonia + Pyruvate (R01286, EC 4.4.1.13). Catalysed by cysteine-S-conjugate beta-lyase: I6J20_01065.
9. L-Homocysteine <=> L-Methionine. 5-Methyltetrahydropteroyltri-L-glutamate + L-Homocysteine <=> Tetrahydropteroyltri-L-glutamate + L-Methionine (R04405, EC 2.1.1.14). Catalysed by 5-methyltetrahydropteroyltriglutamate--homocysteine methyltransferase: I6J20_01870, metE (I6J20_06905).

Reaction sequence 47 (genes listed for only part of it):
1. Chorismate <=> Isochorismate (R01717, EC 5.4.4.2). Catalysed by isochorismate synthase: I6J20_04565.
2. Isochorismate <=> 2-Succinyl-5-enolpyruvyl-6-hydroxy-3-cyclohexene-1-carboxylate. Isochorismate + 2-Oxoglutarate <=> 2-Succinyl-5-enolpyruvyl-6-hydroxy-3-cyclohexene-1-carboxylate + CO2 (R08165, EC 2.2.1.9). Catalysed by 2-succinyl-5-enolpyruvyl-6-hydroxy-3-cyclohexene-1-carboxylate synthase: I6J20_07670.
3. 2-Succinyl-5-enolpyruvyl-6-hydroxy-3-cyclohexene-1-carboxylate <=> (1R,6R)-6-Hydroxy-2-succinylcyclohexa-2,4-diene-1-carboxylate. Reaction R08166. No gene is listed for this step.
4. (1R,6R)-6-Hydroxy-2-succinylcyclohexa-2,4-diene-1-carboxylate <=> 2-Succinylbenzoate. 2-Succinylbenzoate + H2O <=> (1R,6R)-6-Hydroxy-2-succinylcyclohexa-2,4-diene-1-carboxylate (R04031, EC 4.2.1.113). Catalysed by o-succinylbenzoate synthase: I6J20_07675.
5. 2-Succinylbenzoate <=> 2-Succinylbenzoyl-CoA. ATP + 2-Succinylbenzoate + CoA <=> AMP + Diphosphate + 2-Succinylbenzoyl-CoA (R04030, EC 6.2.1.26). Catalysed by o-succinylbenzoate---CoA ligase: I6J20_07690.
6. 2-Succinylbenzoyl-CoA <=> 1,4-Dihydroxy-2-naphthoyl-CoA. 2-Succinylbenzoyl-CoA <=> 1,4-Dihydroxy-2-naphthoyl-CoA + H2O (R07263, EC 4.1.3.36). Catalysed by naphthoate synthase: I6J20_07685.
7. 1,4-Dihydroxy-2-naphthoyl-CoA <=> 1,4-Dihydroxy-2-naphthoate. Reaction R07262. No gene is listed for this step.
8. 1,4-Dihydroxy-2-naphthoate + all-trans-Polyprenyl diphosphate <=> Demethylmenaquinol. all-trans-Polyprenyl diphosphate + 1,4-Dihydroxy-2-naphthoate <=> Demethylmenaquinol + Diphosphate + CO2 (R10757, EC 2.5.1.74). Catalysed by 1,4-dihydroxy-2-naphthoate polyprenyltransferase: I6J20_07700.
9. Demethylmenaquinol <=> Menaquinol. Demethylmenaquinol + S-Adenosyl-L-methionine <=> Menaquinol + S-Adenosyl-L-homocysteine (R09736, EC 2.1.1.163). Catalysed by demethylmenaquinone methyltransferase / 2-methoxy-6-polyprenyl-1,4-benzoquinol methylase: I6J20_07655.

Reaction sequence 48:
1. L-Glutamine <=> Carbamoyl phosphate. 2 ATP + L-Glutamine + HCO3- + H2O <=> 2 ADP + Orthophosphate + L-Glutamate + Carbamoyl phosphate (R00575, EC 6.3.5.5). Catalysed by carbamoyl-phosphate synthase large subunit: carB (I6J20_03205); carbamoyl-phosphate synthase small subunit: carA (I6J20_03200).
2. Carbamoyl phosphate <=> N-Carbamoyl-L-aspartate. Carbamoyl phosphate + L-Aspartate <=> Orthophosphate + N-Carbamoyl-L-aspartate (R01397, EC 2.1.3.2). Catalysed by aspartate carbamoyltransferase catalytic subunit: I6J20_08535.
3. N-Carbamoyl-L-aspartate <=> (S)-Dihydroorotate. (S)-Dihydroorotate + H2O <=> N-Carbamoyl-L-aspartate (R01993, EC 3.5.2.3). Catalysed by dihydroorotase: I6J20_03195.
4. (S)-Dihydroorotate <=> Orotate. (S)-Dihydroorotate + Quinone <=> Orotate + Hydroquinone (R01868, EC 1.3.5.2). Catalysed by dihydroorotate dehydrogenase: I6J20_03605, I6J20_08475.
5. Orotate + 5-Phospho-alpha-D-ribose 1-diphosphate <=> Orotidine 5'-phosphate. Orotidine 5'-phosphate + Diphosphate <=> Orotate + 5-Phospho-alpha-D-ribose 1-diphosphate (R01870, EC 2.4.2.10). Catalysed by orotate phosphoribosyltransferase: I6J20_11480.
6. Orotidine 5'-phosphate <=> UMP. Orotidine 5'-phosphate <=> UMP + CO2 (R00965, EC 4.1.1.23). Catalysed by orotidine-5'-phosphate decarboxylase: pyrF (I6J20_03210).

Reaction sequence 49 (genes listed for only part of it):
1. D-Glucose 1-phosphate <=> ADP-glucose. ATP + D-Glucose 1-phosphate <=> Diphosphate + ADP-glucose (R00948, EC 2.7.7.27). Catalysed by glucose-1-phosphate adenylyltransferase: glgC (I6J20_05315).
2. ADP-glucose <=> Amylose. Reaction R02421. No gene is listed for this step.
3. Amylose <=> Starch (R02110, EC 2.4.1.18). Catalysed by 1,4-alpha-glucan branching enzyme: glgB (I6J20_04830).
4. Starch <=> Maltodextrin. Starch + n H2O <=> (n+1) Maltodextrin (R11261, EC 3.2.1.68). Catalysed by isoamylase: glgX (I6J20_01930).
5. Maltodextrin <=> 1-alpha-D-[(1->4)-alpha-D-Glucosyl](n-1)-alpha-D-glucopyranoside (R01824, EC 5.4.99.15). Catalysed by (1->4)-alpha-D-glucan 1-alpha-D-glucosylmutase: treY (I6J20_01920).
6. 1-alpha-D-[(1->4)-alpha-D-Glucosyl](n-1)-alpha-D-glucopyranoside <=> alpha,alpha-Trehalose. 1-alpha-D-[(1->4)-alpha-D-Glucosyl](n-1)-alpha-D-glucopyranoside + H2O <=> alpha,alpha-Trehalose + Maltodextrin (R11256, EC 3.2.1.141). Catalysed by maltooligosyltrehalose trehalohydrolase: treZ (I6J20_01895).

Reaction sequence 50:
1. Acetyl-CoA <=> Malonyl-CoA. ATP + Acetyl-CoA + HCO3- <=> ADP + Orthophosphate + Malonyl-CoA (R00742, EC 6.4.1.2). Catalysed by acetyl-CoA/propionyl-CoA/long-chain acyl-CoA carboxylase, biotin carboxylase, biotin carboxyl carrier protein: I6J20_06805.
2. Malonyl-CoA <=> Malonyl-[acyl-carrier protein]. Malonyl-CoA + Acyl-carrier protein <=> CoA + Malonyl-[acyl-carrier protein] (R01626, EC 2.3.1.-). Catalysed by fatty acid synthase, bacteria type: I6J20_04790.
3. From the substrate of step 1: Acetyl-CoA <=> Acetyl-[acyl-carrier protein]. Acetyl-CoA + Acyl-carrier protein <=> CoA + Acetyl-[acyl-carrier protein] (R01624, EC 2.3.1.-). Catalysed by fatty acid synthase, bacteria type: I6J20_04790.
4. Acetyl-[acyl-carrier protein] + Malonyl-[acyl-carrier protein] <=> Acetoacetyl-[acp]. Reaction R04355 (I6J20_04790), as in step 1 of reaction sequence 1.

Reaction sequence 51 (genes listed for only part of it):
1. GTP <=> (8S)-3',8-Cyclo-7,8-dihydroguanosine 5'-triphosphate. GTP + S-Adenosyl-L-methionine + Reduced acceptor <=> (8S)-3',8-Cyclo-7,8-dihydroguanosine 5'-triphosphate + 5'-Deoxyadenosine + L-Methionine + Acceptor (R09394, EC 4.1.99.22). Catalysed by GTP 3',8-cyclase: moaA (I6J20_05020).
2. (8S)-3',8-Cyclo-7,8-dihydroguanosine 5'-triphosphate <=> Precursor Z. (8S)-3',8-Cyclo-7,8-dihydroguanosine 5'-triphosphate + H2O <=> Precursor Z + Diphosphate (R11372, EC 4.6.1.17). Catalysed by cyclic pyranopterin monophosphate synthase: moaC (I6J20_05045).
3. Precursor Z <=> Molybdopterin. Precursor Z + 2 Thiocarboxy-[sulfur-carrier protein] <=> Molybdopterin + 2 Sulfur-carrier protein (R09395, EC 2.8.1.12). Catalysed by molybdopterin synthase catalytic subunit: I6J20_05035.
4. Molybdopterin <=> Adenylated molybdopterin. Reaction R09726. No gene is listed for this step.
5. Adenylated molybdopterin <=> Molybdoenzyme molybdenum cofactor. Adenylated molybdopterin + Molybdate <=> Molybdoenzyme molybdenum cofactor + AMP + H2O (R09735, EC 2.10.1.1). Catalysed by molybdopterin molybdotransferase: I6J20_05040, I6J20_05830.

Reaction sequence 52 (genes listed for only part of it):
1. AMP <=> IMP. Reaction R00181. No gene is listed for this step.
2. IMP <=> Inosine. IMP + H2O <=> Inosine + Orthophosphate (R01126, EC 3.1.3.5). Catalysed by 5'-nucleotidase: I6J20_06795.
3. From the substrate of step 1: AMP <=> Adenosine. AMP + H2O <=> Adenosine + Orthophosphate (R00183, EC 3.1.3.5). Catalysed by 5'-nucleotidase: I6J20_06795.
4. Adenosine <=> Inosine. Adenosine + H2O <=> Inosine + Ammonia (R01560, EC 3.5.4.4). Catalysed by purine-nucleoside/S-methyl-5'-thioadenosine phosphorylase / adenosine deaminase: pgeF (I6J20_01780).
5. Inosine <=> Hypoxanthine. Inosine + Orthophosphate <=> Hypoxanthine + alpha-D-Ribose 1-phosphate (R01863, EC 2.4.2.1). Catalysed by purine-nucleoside phosphorylase: deoD (I6J20_09235); purine-nucleoside/S-methyl-5'-thioadenosine phosphorylase / adenosine deaminase: pgeF.
6. Hypoxanthine <=> Xanthine. Reaction R01768 or R01769. No gene is listed for this step.
7. Xanthine <=> Urate. Reaction R02103 or R02107. No gene is listed for this step.

Reaction sequence 53:
1. Chorismate <=> Prephenate (R01715, EC 5.4.99.5). Catalysed by chorismate mutase: I6J20_05945.
2. Prephenate <=> Phenylpyruvate. Prephenate <=> Phenylpyruvate + H2O + CO2 (R01373, EC 4.2.1.51). Catalysed by prephenate dehydratase: pheA (I6J20_10530).
3. Phenylpyruvate <=> L-Phenylalanine. L-Phenylalanine + 2-Oxoglutarate <=> Phenylpyruvate + L-Glutamate (R00694, EC 2.6.1.9). Catalysed by histidinol-phosphate aminotransferase: I6J20_01335, I6J20_01955, hisC.

Reaction sequence 54:
1. Chorismate <=> Prephenate. Reaction R01715 (I6J20_05945), as in step 1 of reaction sequence 53.
2. Prephenate <=> 3-(4-Hydroxyphenyl)pyruvate. Prephenate + NAD+ <=> 3-(4-Hydroxyphenyl)pyruvate + CO2 + NADH + H+ (R01728, EC 1.3.1.12). Catalysed by prephenate dehydrogenase: I6J20_08595.
3. 3-(4-Hydroxyphenyl)pyruvate <=> L-Tyrosine. L-Tyrosine + 2-Oxoglutarate <=> 3-(4-Hydroxyphenyl)pyruvate + L-Glutamate (R00734, EC 2.6.1.9). Catalysed by histidinol-phosphate aminotransferase: I6J20_01335, I6J20_01955, hisC.

Reaction sequence 55 (genes listed for only part of it):
1. L-Glutamate <=> 4-Aminobutanoate. Reaction R00261. No gene is listed for this step.
2. 4-Aminobutanoate <=> Succinate semialdehyde. 4-Aminobutanoate + 2-Oxoglutarate <=> Succinate semialdehyde + L-Glutamate (R01648, EC 2.6.1.19). Catalysed by 4-aminobutyrate aminotransferase / (S)-3-amino-2-methylpropionate transaminase / 5-aminovalerate transaminase: gabT (I6J20_11640).
3. Succinate semialdehyde <=> Succinate. Succinate semialdehyde + NAD+ + H2O <=> Succinate + NADH + H+ (R00713, EC 1.2.1.16). Catalysed by succinate-semialdehyde dehydrogenase / glutarate-semialdehyde dehydrogenase: I6J20_05975, I6J20_09440, I6J20_11635, I6J20_11660. Alternatively: Succinate semialdehyde + NADP+ + H2O <=> Succinate + NADPH + H+ (R00714, EC 1.2.1.16, 1.2.1.79). Catalysed by succinate-semialdehyde dehydrogenase / glutarate-semialdehyde dehydrogenase: I6J20_05975, I6J20_09440, I6J20_11635, I6J20_11660.

Reaction sequence 56 (genes listed for only part of it):
1. UMP <=> UDP. ATP + UMP <=> ADP + UDP (R00158, EC 2.7.4.22). Catalysed by uridylate kinase: I6J20_02190.
2. UDP <=> UTP. ATP + UDP <=> ADP + UTP (R00156, EC 2.7.4.6). Catalysed by nucleoside-diphosphate kinase: ndk.
3. UTP <=> CTP. Reaction R00571 or R00573. No gene is listed for this step.
4. CTP <=> CDP. ATP + CDP <=> ADP + CTP (R00570, EC 2.7.4.6). Catalysed by nucleoside-diphosphate kinase: ndk.

Reaction sequence 57 (genes listed for only part of it):
1. D-Glucuronate <=> D-Fructuronate (R01482, EC 5.3.1.12). Catalysed by glucuronate isomerase: uxaC (I6J20_00330).
2. D-Fructuronate <=> D-Mannonate. D-Mannonate + NAD+ <=> D-Fructuronate + NADH + H+ (R02454, EC 1.1.1.57). Catalysed by fructuronate reductase: I6J20_00325.
3. D-Mannonate <=> 2-Dehydro-3-deoxy-D-gluconate. D-Mannonate <=> 2-Dehydro-3-deoxy-D-gluconate + H2O (R05606, EC 4.2.1.8). Catalysed by mannonate dehydratase: I6J20_00305.
4. 2-Dehydro-3-deoxy-D-gluconate <=> 2-Dehydro-3-deoxy-6-phospho-D-gluconate. Reaction R01541. No gene is listed for this step.
5. 2-Dehydro-3-deoxy-6-phospho-D-gluconate <=> Pyruvate + D-Glyceraldehyde 3-phosphate. Reaction R05605. No gene is listed for this step.

Reaction sequence 58 (genes listed for only part of it):
1. L-Aspartate <=> Iminoaspartate. Reaction R00481 or R07410 or R07407. No gene is listed for this step.
2. Iminoaspartate <=> Quinolinate. Reaction R04292. No gene is listed for this step.
3. Quinolinate <=> Nicotinate D-ribonucleotide. Nicotinate D-ribonucleotide + Diphosphate + CO2 <=> Quinolinate + 5-Phospho-alpha-D-ribose 1-diphosphate (R03348, EC 2.4.2.19). Catalysed by nicotinate-nucleotide pyrophosphorylase (carboxylating): nadC (I6J20_05970).
4. Nicotinate D-ribonucleotide <=> Deamino-NAD+. ATP + Nicotinate D-ribonucleotide <=> Diphosphate + Deamino-NAD+ (R03005, EC 2.7.7.18). Catalysed by nicotinate-nucleotide adenylyltransferase: I6J20_00895.
5. Deamino-NAD+ <=> NAD+. ATP + Deamino-NAD+ + Ammonia <=> AMP + Diphosphate + NAD+ (R00189, EC 6.3.1.5). Catalysed by NAD+ synthase: nadE (I6J20_00140).

Reaction sequence 59 (genes listed for only part of it):
1. L-Valine <=> 3-Methyl-2-oxobutanoic acid. Reaction R01214 (I6J20_01575), as in step 5 of reaction sequence 5.
2. 3-Methyl-2-oxobutanoic acid <=> 2-Dehydropantoate. Reaction R01226. No gene is listed for this step.
3. 2-Dehydropantoate <=> (R)-Pantoate. (R)-Pantoate + NADP+ <=> 2-Dehydropantoate + NADPH + H+ (R02472, EC 1.1.1.169). Catalysed by 2-dehydropantoate 2-reductase: I6J20_08550.
4. New starting compound: L-Aspartate <=> beta-Alanine. Reaction R00489. No gene is listed for this step.
5. (R)-Pantoate + beta-Alanine <=> Pantothenate. ATP + (R)-Pantoate + beta-Alanine <=> AMP + Diphosphate + Pantothenate (R02473, EC 6.3.2.1). Catalysed by pantoate--beta-alanine ligase: I6J20_11825.

Reaction sequence 60 (genes listed for only part of it):
1. Sulfate <=> Adenylyl sulfate. ATP + Sulfate <=> Diphosphate + Adenylyl sulfate (R00529, EC 2.7.7.4). Catalysed by sulfate adenylyltransferase subunit 1: I6J20_11340; sulfate adenylyltransferase subunit 2: I6J20_11335.
2. Adenylyl sulfate <=> 3'-Phosphoadenylyl sulfate. Reaction R00509. No gene is listed for this step.
3. 3'-Phosphoadenylyl sulfate <=> Sulfite. Thioredoxin + 3'-Phosphoadenylyl sulfate <=> Thioredoxin disulfide + Sulfite + Adenosine 3',5'-bisphosphate (R02021, EC 1.8.4.8). Catalysed by phosphoadenosine phosphosulfate reductase: I6J20_11330.
4. Sulfite <=> Hydrogen sulfide. Hydrogen sulfide + 6 Oxidized ferredoxin + 3 H2O <=> Sulfite + 6 Reduced ferredoxin + 6 H+ (R00859, EC 1.8.7.1). Catalysed by sulfite reductase (ferredoxin): I6J20_11325.

Reaction sequence 61 (genes listed for only part of it):
1. Pyruvate <=> (R)-2-Methylmalate. Reaction R07399. No gene is listed for this step.
2. (R)-2-Methylmalate <=> 2-Methylmaleate. (R)-2-Methylmalate <=> 2-Methylmaleate + H2O (R03896, EC 4.2.1.35). Catalysed by 3-isopropylmalate/(R)-2-methylmalate dehydratase large subunit: leuC; 3-isopropylmalate/(R)-2-methylmalate dehydratase small subunit: leuD.
3. 2-Methylmaleate <=> D-erythro-3-Methylmalate. 2-Methylmaleate + H2O <=> D-erythro-3-Methylmalate (R03898, EC 4.2.1.35). Catalysed by 3-isopropylmalate/(R)-2-methylmalate dehydratase large subunit: leuC; 3-isopropylmalate/(R)-2-methylmalate dehydratase small subunit: leuD.
4. D-erythro-3-Methylmalate <=> 2-Oxobutanoate. 2-Oxobutanoate + CO2 + NADH + H+ <=> D-erythro-3-Methylmalate + NAD+ (R00994, EC 1.1.1.85). Catalysed by 3-isopropylmalate dehydrogenase: I6J20_04575.

Reaction sequence 62 (genes listed for only part of it):
1. L-Methionine <=> S-Adenosyl-L-methionine. Orthophosphate + Diphosphate + S-Adenosyl-L-methionine <=> ATP + L-Methionine + H2O (R00177, EC 2.5.1.6). Catalysed by S-adenosylmethionine synthetase: I6J20_03235.
2. S-Adenosyl-L-methionine <=> S-Adenosyl-L-homocysteine. Reaction R10404. No gene is listed for this step.
3. S-Adenosyl-L-homocysteine <=> S-Ribosyl-L-homocysteine. S-Adenosyl-L-homocysteine + H2O <=> S-Ribosyl-L-homocysteine + Adenine (R00194, EC 3.2.2.9). Catalysed by adenosylhomocysteine nucleosidase: I6J20_11360.
4. S-Ribosyl-L-homocysteine <=> L-Homocysteine. S-Ribosyl-L-homocysteine <=> (S)-4,5-Dihydroxypentane-2,3-dione + L-Homocysteine (R01291, EC 4.4.1.21). Catalysed by S-ribosylhomocysteine lyase: I6J20_10725.
5. L-Homocysteine <=> L-Cystathionine. Reaction R10305. No gene is listed for this step.
6. L-Cystathionine <=> L-Cysteine. Reaction R01001. No gene is listed for this step.

Reaction sequence 63 (genes listed for only part of it):
1. Triacylglycerol <=> 1,2-Diacyl-sn-glycerol. Triacylglycerol + H2O <=> 1,2-Diacyl-sn-glycerol + Fatty acid (R02250, EC 3.1.1.3). Catalysed by triacylglycerol lipase: I6J20_03790.
2. 1,2-Diacyl-sn-glycerol <=> 1-Acylglycerol. 1,2-Diacyl-sn-glycerol + H2O <=> 1-Acylglycerol + Fatty acid (R02687, EC 3.1.1.3). Catalysed by triacylglycerol lipase: I6J20_03790.
3. 1-Acylglycerol <=> Glycerol. Reaction R01351. No gene is listed for this step.

Reaction sequence 64 (genes listed for only part of it):
1. GMP <=> Guanosine. GMP + H2O <=> Guanosine + Orthophosphate (R01227, EC 3.1.3.5). Catalysed by 5'-nucleotidase: I6J20_06795.
2. Guanosine <=> Guanine. Guanosine + Orthophosphate <=> Guanine + alpha-D-Ribose 1-phosphate (R02147, EC 2.4.2.1). Catalysed by purine-nucleoside phosphorylase: deoD; purine-nucleoside/S-methyl-5'-thioadenosine phosphorylase / adenosine deaminase: pgeF.
3. Guanine <=> Xanthine. Reaction R01676. No gene is listed for this step.
4. Xanthine <=> Urate. Reaction R02103 or R02107. No gene is listed for this step.

Reaction sequence 65 (genes listed for only part of it):
1. Lycopene <=> gamma-Carotene (R05341, EC 5.5.1.19). Catalysed by lycopene beta-cyclase: I6J20_03475.
2. gamma-Carotene <=> beta-Carotene (R03824, EC 5.5.1.19). Catalysed by lycopene beta-cyclase: I6J20_03475.
3. beta-Carotene => beta-Cryptoxanthin. Reaction R07558. No gene is listed for this step.
4. beta-Cryptoxanthin => Zeaxanthin. Reaction R07559. No gene is listed for this step.

Further reactions:
Propenoyl-CoA <=> Propanoyl-CoA. Propanoyl-CoA + NADP+ <=> Propenoyl-CoA + NADPH + H+ (R00919, EC 1.3.1.-). Catalysed by acrylyl-CoA reductase (NADPH): I6J20_00125.
Pyruvate <=> Oxaloacetate. ATP + Pyruvate + HCO3- <=> ADP + Orthophosphate + Oxaloacetate (R00344, EC 6.4.1.1). Catalysed by pyruvate carboxylase: I6J20_06810.
(2S)-Ethylmalonyl-CoA <=> (2R)-Ethylmalonyl-CoA (R09979, EC 5.1.99.1). Catalysed by methylmalonyl-CoA/ethylmalonyl-CoA epimerase: mce.
2-Oxoglutarate <=> L-Glutamate. L-Glutamate + NADP+ + H2O <=> 2-Oxoglutarate + Ammonia + NADPH + H+ (R00248, EC 1.4.1.4). Catalysed by glutamate dehydrogenase (NADP+): gdhA (I6J20_02040).
D-Erythrose 4-phosphate + Glycerone phosphate <=> Sedoheptulose 1,7-bisphosphate. Sedoheptulose 1,7-bisphosphate <=> Glycerone phosphate + D-Erythrose 4-phosphate (R01829, EC 4.1.2.13). Catalysed by fructose-bisphosphate aldolase, class II: fbaA.
5'-Methylthioadenosine <=> 5-Methylthio-D-ribose. 5'-Methylthioadenosine + H2O <=> Adenine + 5-Methylthio-D-ribose (R01401, EC 3.2.2.9). Catalysed by adenosylhomocysteine nucleosidase: I6J20_11360.
5'-Methylthioadenosine <=> S-Methyl-5-thio-D-ribose 1-phosphate. 5'-Methylthioadenosine + Orthophosphate <=> Adenine + S-Methyl-5-thio-D-ribose 1-phosphate (R01402, EC 2.4.2.28). Catalysed by purine-nucleoside/S-methyl-5'-thioadenosine phosphorylase / adenosine deaminase: pgeF.
Cobalt-sirohydrochlorin <=> Cobalt-factor III. Cobalt-sirohydrochlorin + S-Adenosyl-L-methionine <=> Cobalt-factor III + S-Adenosyl-L-homocysteine (R05808, EC 2.1.1.151). Catalysed by precorrin-2 C20-methyltransferase / precorrin-3B C17-methyltransferase: cobJ.
Cobalt-precorrin 4 <=> Cobalt-precorrin 5A. Cobalt-precorrin 4 + S-Adenosyl-L-methionine <=> Cobalt-precorrin 5A + S-Adenosyl-L-homocysteine (R05810, EC 2.1.1.271). Catalysed by precorrin-4/cobalt-precorrin-4 C11-methyltransferase: cobM.
Cobalt-precorrin 6 <=> Cobalt-dihydro-precorrin 6. Cobalt-precorrin 6 + NADH + H+ <=> Cobalt-dihydro-precorrin 6 + NAD+ (R05812, EC 1.3.1.106). Catalysed by precorrin-6A/cobalt-precorrin-6A reductase: I6J20_03760.
Cobalt-dihydro-precorrin 6 <=> Cobalt-precorrin 7. Cobalt-dihydro-precorrin 6 + S-Adenosyl-L-methionine <=> Cobalt-precorrin 7 + S-Adenosyl-L-homocysteine + CO2 (R07774, EC 2.1.1.196). Catalysed by precorrin-6B C5,15-methyltransferase / cobalt-precorrin-6B C5,C15-methyltransferase: I6J20_03750.
Cobalt-precorrin 7 <=> Cobalt-precorrin 8. Cobalt-precorrin 7 + S-Adenosyl-L-methionine <=> Cobalt-precorrin 8 + S-Adenosyl-L-homocysteine (R07775, EC 2.1.1.289). Catalysed by precorrin-6B C5,15-methyltransferase / cobalt-precorrin-6B C5,C15-methyltransferase: I6J20_03750.
Cobalt-precorrin 8 <=> Cobyrinate (R05814, EC 5.4.99.60). Catalysed by precorrin-8X/cobalt-precorrin-8 methylmutase: I6J20_03780.

The pathway described above: Metabolic pathways - Corynebacterium glucuronolyticum
KEGG pathway cglu01100
